O-Antigen nucleotide sugar biosynthesis - Chlorobium phaeobacteroides DSM 266
KEGG pathway cph00541
Organism: Chlorobium phaeobacteroides DSM 266 (Prokaryotes > Bacteria > Chlorobiota > Chlorobium)
The steps and any description are KEGG's general ones. This genome's genes are matched to them by orthology.
Class: Metabolism > Glycan biosynthesis and metabolism

The O-antigen is a repetitive glycan polymer with a repeat unit of two to six sugar residues, and comprises the outermost and immunogenic domain of the lipopolysaccharide (map00540). Most of the sugar residues are derived from nucleotide sugars and the genes for their biosynthesis seem to be well conserved among Gram-negative bacterial species. They include UDP-sugars synthesized from Glc-1P via UDP-Glc or from GlcNAc-1P via UDP-GlcNAc, GDP-sugars synthesized from Fru-6P via GDP-Man, and dTDP-sugars and CDP-sugars synthesized from Glc-1P via dTDP-Glc and CDP-Glc, respectively. CMP-sugars are also synthesized from UDP-GlcNAc. The O-antigen nucleotide sugar biosynthesis genes often form gene clusters with glycosyltransferase genes and other processing genes such as for translocation and polymerization.

ADP-LDmanHep biosynthesis, sedoheptulose-7P => ADP-LDmanHep (module M00064, complete in this genome):
1. Sedoheptulose 7-phosphate <=> D-glycero-beta-D-manno-Heptose 7-phosphate (R05645, EC 5.3.1.28). Catalysed by D-sedoheptulose 7-phosphate isomerase: Cpha266_2549.
2. D-glycero-beta-D-manno-Heptose 7-phosphate => D-glycero-beta-D-manno-Heptose 1,7-bisphosphate. ATP + D-glycero-beta-D-manno-Heptose 7-phosphate <=> ADP + D-glycero-beta-D-manno-Heptose 1,7-bisphosphate (R05646, EC 2.7.1.167). Catalysed by D-glycero-beta-D-manno-heptose-7-phosphate kinase: Cpha266_1526.
3. D-glycero-beta-D-manno-Heptose 1,7-bisphosphate => D-glycero-beta-D-manno-Heptose 1-phosphate. D-glycero-beta-D-manno-Heptose 1,7-bisphosphate + H2O <=> D-glycero-beta-D-manno-Heptose 1-phosphate + Orthophosphate (R05647, EC 3.1.3.82). Catalysed by D-glycero-D-manno-heptose 1,7-bisphosphate phosphatase: Cpha266_2376.
4. D-glycero-beta-D-manno-Heptose 1-phosphate => ADP-D-glycero-beta-D-manno-heptose. ATP + D-glycero-beta-D-manno-Heptose 1-phosphate <=> Diphosphate + ADP-D-glycero-beta-D-manno-heptose (R05644, EC 2.7.7.70). Catalysed by D-glycero-beta-D-manno-heptose 1-phosphate adenylyltransferase: Cpha266_0346.
5. ADP-D-glycero-beta-D-manno-heptose <=> ADP-L-glycero-beta-D-manno-heptose (R05176, EC 5.1.3.20). Catalysed by ADP-L-glycero-D-manno-heptose 6-epimerase: Cpha266_1414.

CMP-KDO biosynthesis, ribulose-5P => CMP-KDO (module M00063, complete in this genome):
1. D-Ribulose 5-phosphate <=> D-Arabinose 5-phosphate. D-Arabinose 5-phosphate <=> D-Ribulose 5-phosphate (R01530, EC 5.3.1.13). Catalysed by arabinose-5-phosphate isomerase: Cpha266_0401.
2. D-Arabinose 5-phosphate => 3-Deoxy-D-manno-octulosonate 8-phosphate. 3-Deoxy-D-manno-octulosonate 8-phosphate + Orthophosphate <=> Phosphoenolpyruvate + D-Arabinose 5-phosphate + H2O (R03254, EC 2.5.1.55). Catalysed by 2-dehydro-3-deoxyphosphooctonate aldolase (KDO 8-P synthase): Cpha266_2576.
3. 3-Deoxy-D-manno-octulosonate 8-phosphate => 3-Deoxy-D-manno-octulosonate. 3-Deoxy-D-manno-octulosonate 8-phosphate + H2O <=> 3-Deoxy-D-manno-octulosonate + Orthophosphate (R03350, EC 3.1.3.45). Catalysed by 3-deoxy-D-manno-octulosonate 8-phosphate phosphatase (KDO 8-P phosphatase): Cpha266_1186, Cpha266_2575.
4. 3-Deoxy-D-manno-octulosonate => CMP-3-deoxy-D-manno-octulosonate. CTP + 3-Deoxy-D-manno-octulosonate <=> Diphosphate + CMP-3-deoxy-D-manno-octulosonate (R03351, EC 2.7.7.38). Catalysed by 3-deoxy-manno-octulosonate cytidylyltransferase (CMP-KDO synthetase): Cpha266_2079.

dTDP-L-Rha biosynthesis, Glc-1P => dTDP-L-Rha (module M00793, complete in this genome):
1. D-Glucose 1-phosphate => dTDP-glucose. dTTP + D-Glucose 1-phosphate <=> Diphosphate + dTDP-glucose (R02328, EC 2.7.7.24). Catalysed by glucose-1-phosphate thymidylyltransferase: Cpha266_0923, Cpha266_1998.
2. dTDP-glucose => dTDP-4-oxo-6-deoxy-D-glucose. dTDP-glucose <=> dTDP-4-oxo-6-deoxy-D-glucose + H2O (R06513, EC 4.2.1.46). Catalysed by dTDP-glucose 4,6-dehydratase: Cpha266_1995.
3. dTDP-4-oxo-6-deoxy-D-glucose <=> dTDP-4-dehydro-beta-L-rhamnose (R06514, EC 5.1.3.13). Catalysed by dTDP-4-dehydrorhamnose 3,5-epimerase: Cpha266_1997.
4. dTDP-4-dehydro-beta-L-rhamnose => dTDP-L-rhamnose. dTDP-L-rhamnose + NADP+ <=> dTDP-4-dehydro-beta-L-rhamnose + NADPH + H+ (R02777, EC 1.1.1.133). Catalysed by dTDP-4-dehydrorhamnose reductase: Cpha266_1996.

UDP-QuiNAc biosynthesis, UDP-GlcNAc => UDP-QuiNAc (module M01009, complete in this genome):
1. UDP-N-acetyl-alpha-D-glucosamine => UDP-2-acetamido-4-dehydro-2,6-dideoxyglucose. UDP-N-acetyl-alpha-D-glucosamine <=> UDP-2-acetamido-4-dehydro-2,6-dideoxyglucose + H2O (R10266, EC 4.2.1.135). Catalysed by UDP-N-acetylglucosamine 4,6-dehydratase: Cpha266_2635.
2. UDP-2-acetamido-4-dehydro-2,6-dideoxyglucose => UDP-2-acetamido-2,6-dideoxy-alpha-D-glucose. UDP-2-acetamido-4-dehydro-2,6-dideoxyglucose + NADPH + H+ <=> UDP-2-acetamido-2,6-dideoxy-alpha-D-glucose + NADP+ (R12556, EC 1.1.1.426). Catalysed by UDP-N-acetyl-alpha-D-quinovosamine dehydrogenase: Cpha266_2616. Alternatively: UDP-2-acetamido-4-dehydro-2,6-dideoxyglucose + NADH + H+ <=> UDP-2-acetamido-2,6-dideoxy-alpha-D-glucose + NAD+ (R12760, EC 1.1.1.426). Catalysed by UDP-N-acetyl-alpha-D-quinovosamine dehydrogenase: Cpha266_2616.

GDP-L-Fuc biosynthesis, GDP-Man => GDP-L-Fuc (module M01016, complete in this genome):
1. GDP-mannose => GDP-4-dehydro-6-deoxy-D-mannose. GDP-mannose <=> GDP-4-dehydro-6-deoxy-D-mannose + H2O (R00888, EC 4.2.1.47). Catalysed by GDPmannose 4,6-dehydratase: Cpha266_2608.
2. GDP-4-dehydro-6-deoxy-D-mannose => GDP-L-fucose. GDP-L-fucose + NADP+ <=> GDP-4-dehydro-6-deoxy-D-mannose + NADPH + H+ (R05692, EC 1.1.1.271). Catalysed by GDP-L-fucose synthase: Cpha266_2610.

GDP-DDmanHep biosynthesis, sedoheptulose-7P => GDP-DDmanHep (module M01028, partly present):
1. Sedoheptulose 7-phosphate <=> D-glycero-alpha-D-manno-Heptose 7-phosphate (R09769, EC 5.3.1.28). Catalysed by D-sedoheptulose 7-phosphate isomerase: Cpha266_2549.
2. D-glycero-alpha-D-manno-Heptose 7-phosphate => D-glycero-alpha-D-manno-Heptose 1,7-bisphosphate. Reaction R09770. No gene is listed for this step.
3. D-glycero-alpha-D-manno-Heptose 1,7-bisphosphate => D-glycero-alpha-D-manno-Heptose 1-phosphate. D-glycero-alpha-D-manno-Heptose 1,7-bisphosphate + H2O <=> D-glycero-alpha-D-manno-Heptose 1-phosphate + Orthophosphate (R09771, EC 3.1.3.83). Catalysed by D-glycero-D-manno-heptose 1,7-bisphosphate phosphatase: Cpha266_2376.
4. D-glycero-alpha-D-manno-Heptose 1-phosphate => GDP-D-glycero-alpha-D-manno-heptose. Reaction R09772. No gene is listed for this step.

Further reactions:
  UDP-glucose => UDP-glucuronate. UDP-glucose + H2O + 2 NAD+ <=> UDP-glucuronate + 2 NADH + 2 H+ (R00286, EC 1.1.1.22). Catalysed by UDPglucose 6-dehydrogenase: Cpha266_1534.
  N-Acetyl-D-mannosamine 6-phosphate <=> N-Acetylneuraminate 9-phosphate. N-Acetylneuraminate 9-phosphate + Orthophosphate <=> N-Acetyl-D-mannosamine 6-phosphate + Phosphoenolpyruvate + H2O (R04435, EC 2.5.1.56). Catalysed by N-acetylneuraminate synthase: Cpha266_1187.
  UDP-2-acetamido-2-deoxy-alpha-D-ribo-hex-3-uluronate => UDP-2-acetamido-3-amino-2,3-dideoxy-alpha-D-glucuronate. UDP-2-acetamido-2-deoxy-alpha-D-ribo-hex-3-uluronate + L-Glutamate <=> UDP-2-acetamido-3-amino-2,3-dideoxy-alpha-D-glucuronate + 2-Oxoglutarate (R10141, EC 2.6.1.98). Catalysed by UDP-2-acetamido-2-deoxy-ribo-hexuluronate aminotransferase: Cpha266_1868.
  N-Acetyl-D-mannosamine => N-Acetylneuraminate. N-Acetylneuraminate + Orthophosphate <=> N-Acetyl-D-mannosamine + Phosphoenolpyruvate + H2O (R01804, EC 2.5.1.56). Catalysed by N-acetylneuraminate synthase: Cpha266_1187.
  D-Mannose 1-phosphate <=> GDP-mannose. GTP + D-Mannose 1-phosphate <=> Diphosphate + GDP-mannose (R00885, EC 2.7.7.13). Catalysed by mannose-1-phosphate guanylyltransferase: Cpha266_0204; mannose-1-phosphate guanylyltransferase: Cpha266_2393; mannose-1-phosphate guanylyltransferase / mannose-6-phosphate isomerase: Cpha266_2595.
  N-Acetyl-alpha-D-glucosamine 1-phosphate => UDP-N-acetyl-alpha-D-glucosamine. UTP + N-Acetyl-alpha-D-glucosamine 1-phosphate <=> Diphosphate + UDP-N-acetyl-alpha-D-glucosamine (R00416, EC 2.7.7.23). Catalysed by UDP-N-acetylglucosamine pyrophosphorylase: Cpha266_0378.

Compounds on the reference map, across all species:
UDP-glucose; UDP-N-acetyl-alpha-D-glucosamine; UDP-alpha-D-galactose; D-Fructose 6-phosphate; GDP-mannose; D-Glucose 1-phosphate; CMP-N-acetylneuraminate; UDP-glucuronate; UDP-N-acetyl-D-galactosamine; N-Acetylneuraminate; D-Mannose 6-phosphate; GDP-L-fucose; CDP-glucose; UDP-D-galacturonate; D-Mannose 1-phosphate; N-Acetyl-D-mannosamine; dTDP-4-dehydro-beta-L-rhamnose; dTDP-glucose; UDP-N-acetyl-D-mannosamine; CDP-4-dehydro-6-deoxy-D-glucose; GDP-4-dehydro-6-deoxy-D-mannose; CDP-abequose; UDP-L-iduronate; GDP-6-deoxy-D-talose; GDP-6-deoxy-D-mannose; dTDP-6-deoxy-beta-L-talose; dTDP-L-rhamnose; CDP-3,6-dideoxy-D-glucose; CDP-3,6-dideoxy-D-mannose; UDP-alpha-D-galactofuranose; dTDP-4-amino-4,6-dideoxy-D-glucose; CDP-4-dehydro-3,6-dideoxy-D-glucose; dTDP-4-amino-4,6-dideoxy-D-galactose; N-Acetyl-alpha-D-glucosamine 1-phosphate; UDP-N-acetyl-2-amino-2-deoxy-D-glucuronate; UDP-2-acetamido-4-dehydro-2,6-dideoxyglucose; UDP-2-acetamido-4-amino-2,4,6-trideoxy-alpha-D-glucose; dTDP-4-acetamido-4,6-dideoxy-D-glucose; UDP-N-acetyl-D-mannosaminouronate; dTDP-D-fucose; dTDP-4-oxo-6-deoxy-D-glucose; dTDP-3-oxo-6-deoxy-D-glucose; dTDP-3-amino-3,6-dideoxy-D-glucose; UDP-N-acetyl-D-galactosaminuronic acid; CDP-4-dehydro-3,6-dideoxy-D-glucose epimer; CDP-ascarylose; UDP-2,3-diacetamido-2,3-dideoxy-alpha-D-glucuronate; UDP-2,3-diacetamido-2,3-dideoxy-alpha-D-mannuronate; UDP-2-acetamido-2,6-dideoxy-beta-L-arabino-hexos-4-ulose; dTDP-3-amino-3,6-dideoxy-alpha-D-galactopyranose; dTDP-3-dehydro-6-deoxy-alpha-D-galactopyranose; UDP-4-amino-4,6-dideoxy-N-acetyl-beta-L-altrosamine; UDP-2,4-bis(acetamido)-2,4,6-trideoxy-beta-L-altropyranose; 2,4-Bis(acetamido)-2,4,6-trideoxy-beta-L-altropyranose; Pseudaminic acid; CMP-pseudaminic acid; dTDP-3-acetamido-3,6-dideoxy-alpha-D-galactopyranose; UDP-2-acetamido-3-amino-2,3-dideoxy-alpha-D-glucuronate; UDP-2-acetamido-2-deoxy-alpha-D-ribo-hex-3-uluronate; dTDP-4-acetamido-4,6-dideoxy-alpha-D-galactose; GDP-4-dehydro-3,6-dideoxy-alpha-D-mannose; GDP-beta-L-colitose; GDP-4-amino-4,6-dideoxy-alpha-D-mannose; GDP-4-acetamido-4,6-dideoxy-alpha-D-mannose; dTDP-alpha-D-fucofuranose; UDP-2-acetamido-2,6-dideoxy-beta-L-talose; UDP-2-acetamido-2,6-dideoxy-beta-L-lyxo-4-hexulose; UDP-N-acetyl-beta-L-fucosamine; UDP-2-acetamido-2-deoxy-alpha-D-galacturonamide; UDP-2,3-dideoxy-2-acetamido-3-acetamidino-alpha-D-mannuronic acid; UDP-2-acetamido-4-(D-alanylamino)-2,4,6-trideoxy-alpha-D-glucopyranose; UDP-2-acetamido-4-(D-alanylamino)-2,4,6-trideoxy-alpha-D-mannopyranose; 2-Acetamido-4-(D-alanylamino)-2,4,6-trideoxy-D-mannopyranose; 5-N-Acetyl-7-N-(D-alanyl)-legionaminic acid; CMP-5-N-acetyl-7-N-(D-alanyl)-legionaminic acid; UDP-2,4-diacetamido-2,4,6-trideoxy-beta-L-idose; UDP-2,4-diacetamido-2,4,6-trideoxy-beta-L-gulose; 2,4-Diacetamido-2,4,6-trideoxy-beta-L-gulose; 5,7-Diacetamido-3,5,7,9-tetradeoxy-L-glycero-D-galacto-non-2-ulosonic acid; CMP-5,7-diacetamido-3,5,7,9-tetradeoxy-L-glycero-D-galacto-non-2-ulosonic acid; dTDP-3-acetamido-3,6-dideoxy-alpha-D-glucose; UDP-2-acetamido-2,6-dideoxy-beta-L-mannose; UDP-2-acetamido-2,6-dideoxy-beta-L-glucose; UDP-2-acetamido-2,6-dideoxy-alpha-D-galactose; UDP-2-acetamido-2,6-dideoxy-alpha-D-glucose; UDP-2,6-dideoxy-2-acetamidino-beta-L-galactose; UDP-4-amino-4,6-dideoxy-N-acetyl-beta-L-idosamine; GDP-N-formyl-alpha-D-perosamine; UDP-2-acetamido-4-amino-2,4,6-trideoxy-D-galactose; UDP-2-acetamido-2-deoxy-L-altruronic acid

Modules complete in this genome:
  CMP-KDO biosynthesis, ribulose-5P => CMP-KDO (M00063)
  ADP-LDmanHep biosynthesis, sedoheptulose-7P => ADP-LDmanHep (M00064)
  dTDP-L-Rha biosynthesis, Glc-1P => dTDP-L-Rha (M00793)
  GDP-L-Fuc biosynthesis, GDP-Man => GDP-L-Fuc (M01016)
  UDP-QuiNAc biosynthesis, UDP-GlcNAc => UDP-QuiNAc (M01009)

Related pathways:
  Amino sugar and nucleotide sugar metabolism
